Generic genome-scale metabolic model of Homo sapiens (jyryu3161/troppo): Reactions with no subsystem
Organism: Homo sapiens
9 reactions and 7 genes.

1. HMR_3917, EC 2.1.1.13
   5-methyl-THF + homocysteine -> H+ + methionine + THF  (cytosol)
   Genes: MTR
   Evidence: PMID 7961628, 9013615
   KEGG R00946; MetaNetX MNXR101481

2. HMR_4332, EC 1.5.1.3
   dihydrofolate + H+ + NADH <-> NAD+ + THF  (cytosol)
   Genes: DHFR2 or DHFR
   Evidence: PMID 15153070, 1631094, 6882460
   KEGG R00936; MetaNetX MNXR97402

3. HMR_4333, EC 1.5.1.3
   dihydrofolate + H+ + NADPH <-> NADP+ + THF  (cytosol)
   Genes: DHFR2 or DHFR
   Evidence: PMID 15153070, 16171773, 1631094, 6882460, 962851
   KEGG R00939; MetaNetX MNXR97401

4. HMR_4658, EC 2.1.2.5
   5-formiminotetrahydrofolate + glutamate <-> H+ + N-formimino-L-glutamate + THF  (cytosol)
   Genes: FTCD
   Evidence: PMID 10773664, 13672973, 14697341, 15272307, 7050870, 9677387
   KEGG R02287; MetaNetX MNXR100281

5. HMR_4167, EC 1.1.1.153
   6-lactoyl-5,6,7,8-tetrahydropterin + H+ + NADPH -> NADP+ + tetrahydrobiopterin  (cytosol)
   Genes: SPR
   Evidence: PMID 1883349
   KEGG R01813; MetaNetX MNXR105336

6. Transport of 5,6,7,8-Tetrahydrobiopterin (THBPTt)
   tetrahydrobiopterin [cytosol] <-> tetrahydrobiopterin [extracellular]
   Evidence: PMID 24870542

7. HMR_5393, EC 3.4.19.9
   6 H2O + THF-hexaglutamate -> 6 glutamate + THF  (cytosol)
   Genes: GGH
   Evidence: PMID 12909365, 16859665
   KEGG R04242; MetaNetX MNXR105465

8. Cardiolipin Synthase (Homo Sapiens) (CLS_hs), EC 2.3.1.21
   PG-CL pool + CDP-diacylglycerol-CL pool -> CL pool + CMP + H+  (cytosol)
   Genes: CRLS1
   Evidence: PMID 10799718
   MetaNetX MNXR96795

9. HMR_5363, EC 3.6.1.25
   H2O + triphosphate -> H+ + Pi + PPi  (cytosol)
   Evidence: PMID 11278456
   KEGG R00138; MetaNetX MNXR103069

Genes: MTR, SPR, DHFR2, DHFR, FTCD, GGH, CRLS1